GCF_009876415.1 (pascalaldo/bigg_models_data): Anaplerotic Reactions
Organism: an organism or community that the file does not name
3 reactions and 3 genes.
The model file names no subsystems; reactions are grouped by the subsystem or pathway that their identifiers have in BiGG, VMH, KEGG or MetaCyc, so a group may be only a fragment of its pathway.

reaction | equation | compartment | EC | gene rule | PMID
ME1: Malic enzyme (NAD) | L-Malate + NAD+ -> CO2 + NADH + Pyruvate | cytosol | 1.1.1.38, 1.1.1.39 | CLOINNGCF_009876415_20155 | -
ME2: Malic enzyme (NADP) | L-Malate + NADP+ -> CO2 + NADPH + Pyruvate | cytosol | 1.1.1.40 | CLOINNGCF_009876415_20155 | -
PPA: Inorganic diphosphatase | H2O + Diphosphate -> H+ + 2 Phosphate | cytosol | 3.6.1.1 | CLOINNGCF_009876415_02560 or CLOINNGCF_009876415_03380 | -

Genes: CLOINNGCF_009876415_20155, CLOINNGCF_009876415_02560, CLOINNGCF_009876415_03380